A KEGG organism pathway
Organism: Corynebacterium pseudotuberculosis 31 (Prokaryotes > Bacteria > Actinomycetota > Corynebacterium)
Derived from the reference map by orthology, which does not show that the pathway is active here.

[Reaction sequence 1]
Step 1: 5-Phospho-alpha-D-ribose 1-diphosphate <=> 1-(5-Phospho-D-ribosyl)-ATP. 1-(5-Phospho-D-ribosyl)-ATP + Diphosphate <=> ATP + 5-Phospho-alpha-D-ribose 1-diphosphate (R01071, EC 2.4.2.17). Catalysed by ATP phosphoribosyltransferase: CP31_05650.
Step 2: 1-(5-Phospho-D-ribosyl)-ATP => Phosphoribosyl-AMP. 1-(5-Phospho-D-ribosyl)-ATP + H2O <=> Phosphoribosyl-AMP + Diphosphate (R04035, EC 3.6.1.31). Catalysed by phosphoribosyl-ATP pyrophosphohydrolase: CP31_05655.
Step 3: Phosphoribosyl-AMP => 5-(5-Phospho-D-ribosylaminoformimino)-1-(5-phosphoribosyl)-imidazole-4-carboxamide. Phosphoribosyl-AMP + H2O <=> 5-(5-Phospho-D-ribosylaminoformimino)-1-(5-phosphoribosyl)-imidazole-4-carboxamide (R04037, EC 3.5.4.19). Catalysed by phosphoribosyl-AMP cyclohydrolase: hisI (CP31_07220).
Step 4: 5-(5-Phospho-D-ribosylaminoformimino)-1-(5-phosphoribosyl)-imidazole-4-carboxamide <=> N-(5'-Phospho-D-1'-ribulosylformimino)-5-amino-1-(5''-phospho-D-ribosyl)-4-imidazolecarboxamide (R04640, EC 5.3.1.16). Catalysed by phosphoribosyl isomerase A: priA (CP31_07235).
Step 5: N-(5'-Phospho-D-1'-ribulosylformimino)-5-amino-1-(5''-phospho-D-ribosyl)-4-imidazolecarboxamide => D-erythro-1-(Imidazol-4-yl)glycerol 3-phosphate. N-(5'-Phospho-D-1'-ribulosylformimino)-5-amino-1-(5''-phospho-D-ribosyl)-4-imidazolecarboxamide + L-Glutamine <=> D-erythro-1-(Imidazol-4-yl)glycerol 3-phosphate + 1-(5'-Phosphoribosyl)-5-amino-4-imidazolecarboxamide + L-Glutamate (R04558, EC 4.3.2.10). Catalysed by imidazole glycerol-phosphate synthase subunit HisF: hisF (CP31_07225); imidazole glycerol-phosphate synthase subunit HisH: hisH (CP31_07240).
Step 6: D-erythro-1-(Imidazol-4-yl)glycerol 3-phosphate => 3-(Imidazol-4-yl)-2-oxopropyl phosphate. D-erythro-1-(Imidazol-4-yl)glycerol 3-phosphate <=> 3-(Imidazol-4-yl)-2-oxopropyl phosphate + H2O (R03457, EC 4.2.1.19). Catalysed by imidazoleglycerol-phosphate dehydratase: hisB (CP31_07255).
Step 7: 3-(Imidazol-4-yl)-2-oxopropyl phosphate <=> L-Histidinol phosphate. L-Histidinol phosphate + 2-Oxoglutarate <=> 3-(Imidazol-4-yl)-2-oxopropyl phosphate + L-Glutamate (R03243, EC 2.6.1.9). Catalysed by histidinol-phosphate aminotransferase: hisC (CP31_00700), CP31_07260, CP31_07840.
Step 8: L-Histidinol phosphate => L-Histidinol. L-Histidinol phosphate + H2O <=> L-Histidinol + Orthophosphate (R03013, EC 3.1.3.15). Catalysed by histidinol-phosphatase: hisN (CP31_03225).
Step 9: L-Histidinol => L-Histidinal. L-Histidinol + NAD+ <=> L-Histidinal + NADH + H+ (R03012, EC 1.1.1.23). Catalysed by histidinol dehydrogenase: hisD (CP31_07265).
Step 10: L-Histidinal => L-Histidine. L-Histidinal + H2O + NAD+ <=> L-Histidine + NADH + H+ (R01163, EC 1.1.1.23). Catalysed by histidinol dehydrogenase: hisD.

Name of this pathway: Histidine metabolism - Corynebacterium pseudotuberculosis 31
KEGG pathway cop00340
Class: Metabolism > Amino acid metabolism

[Modules complete in this genome]
* Histidine biosynthesis, PRPP => histidine (M00026)
